One subsystem of iEcun (maureencarey/paradigm), a genome-scale metabolic model of an organism or community that the file does not name: 4 reactions and 2 genes.
The model file names no subsystems; reactions are grouped by the subsystem or pathway that their identifiers have in BiGG, VMH, KEGG or MetaCyc, so a group may be only a fragment of its pathway.

- Coenzyme A + R Mevalonate + 2 Nicotinamide adenine dinucleotide phosphate => 2 H+ + Hydroxymethylglutaryl CoA C27H39N7O20P3S + 2 Nicotinamide adenine dinucleotide phosphate - reduced in the cytoplasm. Hydroxymethylglutaryl CoA reductase (EC 1.1.1.34), no gene assigned.
- ATP + R Mevalonate => R 5 Phosphomevalonate + ADP + H+ in the cytoplasm. Mevalonate kinase  atp (EC 2.7.1.36), encoded by AEWD_091830.
- R 5 Phosphomevalonate + ATP => R 5 Diphosphomevalonate + ADP in the cytoplasm. Phosphomevalonate kinase (EC 2.7.4.2), encoded by AEWD_101450.
- R 5 Diphosphomevalonate + ATP => ADP + CO2 + Isopentenyl diphosphate + Phosphate in the cytoplasm. Diphosphomevalonate decarboxylase (EC 4.1.1.33), no gene assigned.

Subsystem: Sterol Biosynthesis